Microbial metabolism in diverse environments - Polynucleobacter wuianus (part 1 of 2)
KEGG pathway pwu01120
Organism: Polynucleobacter wuianus (Prokaryotes > Bacteria > Betaproteobacteria > Polynucleobacter)
Genes are placed on KEGG's reference pathway by orthology. The organism may not use every step.
Class: Pathway map

Benzoate degradation, benzoate => catechol / methylbenzoate => methylcatechol (module M00551, complete in this genome)
Step 1: Benzoate <=> (1R,6S)-1,6-Dihydroxycyclohexa-2,4-diene-1-carboxylate. Benzoate + NADH + H+ + Oxygen <=> (1R,6S)-1,6-Dihydroxycyclohexa-2,4-diene-1-carboxylate + NAD+ (R05621, EC 1.14.12.10). Catalysed by benzoate/toluate 1,2-dioxygenase subunit alpha: A8O14_09105; benzoate/toluate 1,2-dioxygenase subunit beta: A8O14_09100; benzoate/toluate 1,2-dioxygenase reductase component: A8O14_09095.
Step 2: (1R,6S)-1,6-Dihydroxycyclohexa-2,4-diene-1-carboxylate <=> Catechol. (1R,6S)-1,6-Dihydroxycyclohexa-2,4-diene-1-carboxylate + NAD+ <=> Catechol + NADH + CO2 + H+ (R00813, EC 1.3.1.25). Catalysed by dihydroxycyclohexadiene carboxylate dehydrogenase: benD (A8O14_09090).
Step 3: New starting compound: Toluate <=> cis-1,2-Dihydroxy-4-methylcyclohexa-3,5-diene-1-carboxylate. Toluate + Oxygen + NADH + H+ <=> cis-1,2-Dihydroxy-4-methylcyclohexa-3,5-diene-1-carboxylate + NAD+ (R05290, EC 1.14.12.-). Catalysed by benzoate/toluate 1,2-dioxygenase subunit alpha: A8O14_09105; benzoate/toluate 1,2-dioxygenase subunit beta: A8O14_09100; benzoate/toluate 1,2-dioxygenase reductase component: A8O14_09095.
Step 4: cis-1,2-Dihydroxy-4-methylcyclohexa-3,5-diene-1-carboxylate <=> 4-Methylcatechol. cis-1,2-Dihydroxy-4-methylcyclohexa-3,5-diene-1-carboxylate + NAD+ <=> 4-Methylcatechol + CO2 + NADH + H+ (R05292, EC 1.3.1.67). Catalysed by dihydroxycyclohexadiene carboxylate dehydrogenase: benD.
Step 5: New starting compound: o-Toluate <=> 1,2-Dihydroxy-6-methylcyclohexa-3,5-dienecarboxylate. o-Toluate + Oxygen + NADH + H+ <=> 1,2-Dihydroxy-6-methylcyclohexa-3,5-dienecarboxylate + NAD+ (R05428, EC 1.14.12.-). Catalysed by benzoate/toluate 1,2-dioxygenase subunit alpha: A8O14_09105; benzoate/toluate 1,2-dioxygenase subunit beta: A8O14_09100; benzoate/toluate 1,2-dioxygenase reductase component: A8O14_09095.
Step 6: 1,2-Dihydroxy-6-methylcyclohexa-3,5-dienecarboxylate <=> 2,3-Dihydroxytoluene. 1,2-Dihydroxy-6-methylcyclohexa-3,5-dienecarboxylate + NAD+ <=> 2,3-Dihydroxytoluene + NADH + CO2 + H+ (R05314, EC 1.3.1.68). Catalysed by dihydroxycyclohexadiene carboxylate dehydrogenase: benD.
Step 7: New starting compound: m-Methylbenzoate <=> 1,6-Dihydroxy-5-methylcyclohexa-2,4-dienecarboxylate. m-Methylbenzoate + NADH + Oxygen + H+ <=> 1,6-Dihydroxy-5-methylcyclohexa-2,4-dienecarboxylate + NAD+ (R05665, EC 1.14.12.-). Catalysed by benzoate/toluate 1,2-dioxygenase subunit alpha: A8O14_09105; benzoate/toluate 1,2-dioxygenase subunit beta: A8O14_09100; benzoate/toluate 1,2-dioxygenase reductase component: A8O14_09095.
Step 8: 1,6-Dihydroxy-5-methylcyclohexa-2,4-dienecarboxylate <=> 2,3-Dihydroxytoluene. 1,6-Dihydroxy-5-methylcyclohexa-2,4-dienecarboxylate + NAD+ <=> 2,3-Dihydroxytoluene + CO2 + NADH + H+ (R05309, EC 1.3.1.-). Catalysed by dihydroxycyclohexadiene carboxylate dehydrogenase: benD.

Pentose phosphate pathway, non-oxidative phase, fructose-6P => ribose-5P (module M00007, complete in this genome)
Step 1: D-Fructose 6-phosphate + D-Glyceraldehyde 3-phosphate <=> D-Erythrose 4-phosphate + D-Xylulose 5-phosphate (R01067, EC 2.2.1.1). Catalysed by transketolase: A8O14_01225.
Step 2: D-Erythrose 4-phosphate + D-Fructose 6-phosphate <=> Sedoheptulose 7-phosphate + D-Glyceraldehyde 3-phosphate. Sedoheptulose 7-phosphate + D-Glyceraldehyde 3-phosphate <=> D-Erythrose 4-phosphate + D-Fructose 6-phosphate (R08575, EC 2.2.1.2). Catalysed by transaldolase: A8O14_04050.
Step 3: Sedoheptulose 7-phosphate + D-Glyceraldehyde 3-phosphate <=> D-Ribose 5-phosphate + D-Xylulose 5-phosphate (R01641, EC 2.2.1.1). Catalysed by transketolase: A8O14_01225.
Step 4: D-Xylulose 5-phosphate <=> D-Ribulose 5-phosphate. D-Ribulose 5-phosphate <=> D-Xylulose 5-phosphate (R01529, EC 5.1.3.1). Catalysed by ribulose-phosphate 3-epimerase: A8O14_00820.
Step 5: D-Ribulose 5-phosphate <=> D-Ribose 5-phosphate. D-Ribose 5-phosphate <=> D-Ribulose 5-phosphate (R01056, EC 5.3.1.6). Catalysed by ribose 5-phosphate isomerase A: A8O14_04055.

Catechol ortho-cleavage, catechol => 3-oxoadipate (module M00568, complete in this genome)
Step 1: Catechol <=> cis,cis-Muconate. Catechol + Oxygen <=> cis,cis-Muconate (R00817, EC 1.13.11.1). Catalysed by catechol 1,2-dioxygenase: A8O14_09110.
Step 2: cis,cis-Muconate <=> (S)-5-Oxo-2,5-dihydrofuran-2-acetate (R06989, EC 5.5.1.1). Catalysed by muconate cycloisomerase: A8O14_09120.
Step 3: (S)-5-Oxo-2,5-dihydrofuran-2-acetate <=> 2-Oxo-2,3-dihydrofuran-5-acetate (R06990, EC 5.3.3.4). Catalysed by muconolactone D-isomerase: A8O14_09115.
Step 4: 2-Oxo-2,3-dihydrofuran-5-acetate <=> 3-Oxoadipate. 2-Oxo-2,3-dihydrofuran-5-acetate + H2O <=> 3-Oxoadipate (R02991, EC 3.1.1.24). Catalysed by 3-oxoadipate enol-lactonase: A8O14_01715, A8O14_09065.

Assimilatory nitrate reduction, nitrate => ammonia (module M00531, complete in this genome)
Step 1: Nitrate <=> Nitrite. Nitrite + Acceptor + H2O <=> Nitrate + Reduced acceptor (R00798, EC 1.7.99.-). Catalysed by assimilatory nitrate reductase catalytic subunit: A8O14_08555.
Step 2: Nitrite <=> Ammonia. Ammonia + 3 NAD+ + 2 H2O <=> Nitrite + 3 NADH + 3 H+ (R00787, EC 1.7.1.4). Catalysed by nitrite reductase [NAD(P)H] small subunit: A8O14_08560; nitrite reductase [NAD(P)H] large subunit: A8O14_08565. Alternatively: Ammonia + 3 NADP+ + 2 H2O <=> Nitrite + 3 NADPH + 3 H+ (R00789, EC 1.7.1.4). Catalysed by nitrite reductase [NAD(P)H] small subunit: A8O14_08560; nitrite reductase [NAD(P)H] large subunit: A8O14_08565.

Reductive pentose phosphate cycle (Calvin cycle) (module M00165, partly present)
Step 1: CO2 + D-Ribulose 1,5-bisphosphate <=> 3-Phospho-D-glycerate. Reaction R00024. No gene is listed for this step.
Step 2: 3-Phospho-D-glycerate <=> 3-Phospho-D-glyceroyl phosphate. ATP + 3-Phospho-D-glycerate <=> ADP + 3-Phospho-D-glyceroyl phosphate (R01512, EC 2.7.2.3). Catalysed by phosphoglycerate kinase: A8O14_10045.
Step 3: 3-Phospho-D-glyceroyl phosphate <=> D-Glyceraldehyde 3-phosphate. D-Glyceraldehyde 3-phosphate + Orthophosphate + NAD+ <=> 3-Phospho-D-glyceroyl phosphate + NADH + H+ (R01061, EC 1.2.1.12). Catalysed by glyceraldehyde 3-phosphate dehydrogenase (phosphorylating): A8O14_01230.
Step 4: D-Glyceraldehyde 3-phosphate <=> Glycerone phosphate (R01015, EC 5.3.1.1). Catalysed by triosephosphate isomerase (TIM): A8O14_04720.
Step 5: D-Glyceraldehyde 3-phosphate + Glycerone phosphate <=> D-Fructose 1,6-bisphosphate. D-Fructose 1,6-bisphosphate <=> Glycerone phosphate + D-Glyceraldehyde 3-phosphate (R01068, EC 4.1.2.13). Catalysed by fructose-bisphosphate aldolase, class II: A8O14_10035.
Step 6: D-Fructose 1,6-bisphosphate <=> D-Fructose 6-phosphate. D-Fructose 1,6-bisphosphate + H2O <=> D-Fructose 6-phosphate + Orthophosphate (R00762, EC 3.1.3.11). Catalysed by fructose-1,6-bisphosphatase I: A8O14_07100.
Step 7: D-Fructose 6-phosphate + D-Glyceraldehyde 3-phosphate <=> D-Erythrose 4-phosphate + D-Xylulose 5-phosphate. Reaction R01067 (A8O14_01225), as in step 1 of module M00007.
Step 8: D-Erythrose 4-phosphate + Glycerone phosphate <=> Sedoheptulose 1,7-bisphosphate. Sedoheptulose 1,7-bisphosphate <=> Glycerone phosphate + D-Erythrose 4-phosphate (R01829, EC 4.1.2.13). Catalysed by fructose-bisphosphate aldolase, class II: A8O14_10035.
Step 9: From the product of step 7: D-Erythrose 4-phosphate + D-Fructose 6-phosphate <=> Sedoheptulose 7-phosphate + D-Glyceraldehyde 3-phosphate. Reaction R08575 (A8O14_04050), as in step 2 of module M00007.
Step 10: From the product of step 8: Sedoheptulose 1,7-bisphosphate <=> Sedoheptulose 7-phosphate. Reaction R01845. No gene is listed for this step.
Step 11: Sedoheptulose 7-phosphate + D-Glyceraldehyde 3-phosphate <=> D-Ribose 5-phosphate + D-Xylulose 5-phosphate. Reaction R01641 (A8O14_01225), as in step 3 of module M00007.
Step 12: D-Ribose 5-phosphate <=> D-Ribulose 5-phosphate. Reaction R01056 (A8O14_04055), as in step 5 of module M00007.
Step 13: From the product of step 11: D-Xylulose 5-phosphate <=> D-Ribulose 5-phosphate. Reaction R01529 (A8O14_00820), as in step 4 of module M00007.
Step 14: D-Ribulose 5-phosphate <=> D-Ribulose 1,5-bisphosphate. Reaction R01523. No gene is listed for this step.

Reductive citrate cycle (Arnon-Buchanan cycle) (module M00173, partly present)
Step 1: Acetyl-CoA <=> Pyruvate. Reaction R01196 or R10866. No gene is listed for this step.
Step 2: Pyruvate <=> Phosphoenolpyruvate. ATP + Pyruvate + H2O <=> AMP + Phosphoenolpyruvate + Orthophosphate (R00199, EC 2.7.9.2). Catalysed by pyruvate, water dikinase: A8O14_02890.
Step 3: Phosphoenolpyruvate <=> Oxaloacetate. Reaction R00345. No gene is listed for this step.
Step 4: Oxaloacetate <=> (S)-Malate. (S)-Malate + NAD+ <=> Oxaloacetate + NADH + H+ (R00342, EC 1.1.1.37). Catalysed by malate dehydrogenase: A8O14_04285.
Step 5: (S)-Malate <=> Fumarate. (S)-Malate <=> Fumarate + H2O (R01082, EC 4.2.1.2). Catalysed by fumarate hydratase, class I: A8O14_06430.
Step 6: Fumarate <=> Succinate. Quinone + Succinate <=> Hydroquinone + Fumarate (R02164, EC 1.3.5.1). Catalysed by succinate dehydrogenase flavoprotein subunit: A8O14_04305; succinate dehydrogenase iron-sulfur subunit: A8O14_04310; succinate dehydrogenase cytochrome b subunit: A8O14_04295; succinate dehydrogenase membrane anchor subunit: A8O14_04300; succinate dehydrogenase flavoprotein subunit: A8O14_02420; succinate dehydrogenase iron-sulfur subunit: A8O14_02395; succinate dehydrogenase subunit C: A8O14_02400; succinate dehydrogenase subunit D: A8O14_02405.
Step 7: Succinate <=> Succinyl-CoA. ATP + Succinate + CoA <=> ADP + Orthophosphate + Succinyl-CoA (R00405, EC 6.2.1.5). Catalysed by succinyl-CoA synthetase alpha subunit: A8O14_10095; succinyl-CoA synthetase beta subunit: A8O14_10100.
Step 8: Succinyl-CoA <=> 2-Oxoglutarate. Reaction R01197. No gene is listed for this step.
Step 9: 2-Oxoglutarate <=> Isocitrate. Isocitrate + NADP+ <=> 2-Oxoglutarate + CO2 + NADPH + H+ (R00267, EC 1.1.1.42). Catalysed by isocitrate dehydrogenase: A8O14_01850.
Step 10: Isocitrate <=> cis-Aconitate. Isocitrate <=> cis-Aconitate + H2O (R01900, EC 4.2.1.3). Catalysed by aconitate hydratase 2 / 2-methylisocitrate dehydratase: A8O14_05325.
Step 11: cis-Aconitate <=> Citrate. Citrate <=> cis-Aconitate + H2O (R01325, EC 4.2.1.3). Catalysed by aconitate hydratase 2 / 2-methylisocitrate dehydratase: A8O14_05325.
Step 12: Citrate <=> (3S)-Citryl-CoA. Reaction R01322. No gene is listed for this step.
Step 13: (3S)-Citryl-CoA <=> Oxaloacetate + Acetyl-CoA. Reaction R00354. No gene is listed for this step.

Pentose phosphate pathway (Pentose phosphate cycle) (module M00004, partly present)
Step 1: beta-D-Glucose 6-phosphate <=> D-Glucono-1,5-lactone 6-phosphate. Reaction R02736 or R10907. No gene is listed for this step.
Step 2: D-Glucono-1,5-lactone 6-phosphate <=> 6-Phospho-D-gluconate. Reaction R02035. No gene is listed for this step.
Step 3: 6-Phospho-D-gluconate <=> D-Ribulose 5-phosphate. Reaction R01528 or R10221. No gene is listed for this step.
Step 4: D-Ribulose 5-phosphate <=> D-Xylulose 5-phosphate. Reaction R01529 (A8O14_00820), as in step 4 of module M00007.
Step 5: From the product of step 3: D-Ribulose 5-phosphate <=> D-Ribose 5-phosphate. Reaction R01056 (A8O14_04055), as in step 5 of module M00007.
Step 6: D-Ribose 5-phosphate + D-Xylulose 5-phosphate <=> Sedoheptulose 7-phosphate + D-Glyceraldehyde 3-phosphate. Reaction R01641 (A8O14_01225), as in step 3 of module M00007.
Step 7: Sedoheptulose 7-phosphate + D-Glyceraldehyde 3-phosphate <=> D-Erythrose 4-phosphate + D-Fructose 6-phosphate. Reaction R08575 (A8O14_04050), as in step 2 of module M00007.
Step 8: D-Erythrose 4-phosphate + D-Xylulose 5-phosphate <=> D-Fructose 6-phosphate + D-Glyceraldehyde 3-phosphate. Reaction R01067 (A8O14_01225), as in step 1 of module M00007.
Step 9: D-Fructose 6-phosphate <=> alpha-D-Glucose 6-phosphate. alpha-D-Glucose 6-phosphate <=> D-Fructose 6-phosphate (R13199, EC 5.3.1.9). Catalysed by glucose-6-phosphate isomerase: A8O14_06000.
Step 10: alpha-D-Glucose 6-phosphate <=> beta-D-Glucose 6-phosphate (R02739, EC 5.3.1.9). Catalysed by glucose-6-phosphate isomerase: A8O14_06000.

Formaldehyde assimilation, serine pathway (module M00346, partly present)
Step 1: Glycine <=> L-Serine. 5,10-Methylenetetrahydrofolate + Glycine + H2O <=> Tetrahydrofolate + L-Serine (R00945, EC 2.1.2.1). Catalysed by glycine hydroxymethyltransferase: glyA (A8O14_01490).
Step 2: L-Serine <=> Hydroxypyruvate. L-Serine + Glyoxylate <=> Hydroxypyruvate + Glycine (R00588, EC 2.6.1.45). Catalysed by alanine-glyoxylate transaminase / serine-glyoxylate transaminase / serine-pyruvate transaminase: A8O14_07430.
Step 3: Hydroxypyruvate <=> D-Glycerate. D-Glycerate + NAD+ <=> Hydroxypyruvate + NADH + H+ (R01388, EC 1.1.1.81). Catalysed by glyoxylate/hydroxypyruvate/2-ketogluconate reductase: A8O14_01950.
Step 4: D-Glycerate <=> 2-Phospho-D-glycerate. D-Glycerate + ATP <=> 2-Phospho-D-glycerate + ADP (R08572, EC 2.7.1.165). Catalysed by glycerate 2-kinase: A8O14_10555.
Step 5: 2-Phospho-D-glycerate <=> Phosphoenolpyruvate. 2-Phospho-D-glycerate <=> Phosphoenolpyruvate + H2O (R00658, EC 4.2.1.11). Catalysed by enolase 1/2/3: A8O14_05300.
Step 6: Phosphoenolpyruvate <=> Oxaloacetate. Reaction R00345. No gene is listed for this step.
Step 7: Oxaloacetate <=> (S)-Malate. Reaction R00342 (A8O14_04285), as in step 4 of module M00173.
Step 8: (S)-Malate <=> L-Malyl-CoA. Reaction R01256. No gene is listed for this step.
Step 9: L-Malyl-CoA <=> Glyoxylate. Reaction R00473. No gene is listed for this step.
Step 10: Glyoxylate <=> Glycine. Reaction R00588 (A8O14_07430), as in step 2 of module M00346.

Dimethylsulfoniopropionate (DMSP) degradation, demethylation pathway, DMSP => methanethiol (module M00990, partly present)
Step 1: S,S-Dimethyl-beta-propiothetin <=> 3-(Methylthio)propanoate. Reaction R10333. No gene is listed for this step.
Step 2: 3-(Methylthio)propanoate <=> 3-(Methylthio)propanoyl-CoA. ATP + 3-(Methylthio)propanoate + CoA <=> AMP + Diphosphate + 3-(Methylthio)propanoyl-CoA (R10820, EC 6.2.1.44). Catalysed by 3-(methylthio)propionyl---CoA ligase: A8O14_07695.
Step 3: 3-(Methylthio)propanoyl-CoA <=> 3-(Methylthio)acryloyl-CoA. 3-(Methylthio)propanoyl-CoA + Acceptor <=> 3-(Methylthio)acryloyl-CoA + Reduced acceptor (R11130, EC 1.3.99.41). Catalysed by 3-(methylsulfanyl)propanoyl-CoA dehydrogenase: A8O14_07680.
Step 4: 3-(Methylthio)acryloyl-CoA <=> Methanethiol + Acetaldehyde. Reaction R10936. No gene is listed for this step.

Further reactions
  Acetyl-CoA <=> Malonyl-CoA. ATP + Acetyl-CoA + HCO3- <=> ADP + Orthophosphate + Malonyl-CoA (R00742, EC 6.4.1.2). Catalysed by acetyl-CoA carboxylase, biotin carboxylase subunit: A8O14_01135; acetyl-CoA carboxylase carboxyl transferase subunit alpha: A8O14_05705; acetyl-CoA carboxylase carboxyl transferase subunit beta: A8O14_04375; acetyl-CoA carboxylase biotin carboxyl carrier protein: A8O14_01140.
  3-Hydroxypropionyl-CoA <=> Propenoyl-CoA. 3-Hydroxypropionyl-CoA <=> Propenoyl-CoA + H2O (R03045, EC 4.2.1.17). Catalysed by enoyl-CoA hydratase: A8O14_00835.
  Propenoyl-CoA <=> Propanoyl-CoA. Propanoyl-CoA + NADP+ <=> Propenoyl-CoA + NADPH + H+ (R00919, EC 1.3.1.-). Catalysed by acrylyl-CoA reductase (NADPH): A8O14_08655, A8O14_11030.
  Propanoyl-CoA <=> (S)-Methylmalonyl-CoA. ATP + Propanoyl-CoA + HCO3- <=> ADP + Orthophosphate + (S)-Methylmalonyl-CoA (R01859, EC 6.4.1.3). Catalysed by propionyl-CoA carboxylase alpha subunit: A8O14_05475; propionyl-CoA carboxylase beta subunit: A8O14_05480.
  (R)-Methylmalonyl-CoA <=> Succinyl-CoA (R00833, EC 5.4.99.2). Catalysed by methylmalonyl-CoA mutase: A8O14_05490.
  3-Methylfumaryl-CoA <=> (3S)-Citramalyl-CoA. 3-Methylfumaryl-CoA + H2O <=> (3S)-Citramalyl-CoA (R09282, EC 4.2.1.153). Catalysed by 3-methylfumaryl-CoA hydratase: A8O14_06745.
  Crotonoyl-CoA <=> (S)-3-Hydroxybutanoyl-CoA. (S)-3-Hydroxybutanoyl-CoA <=> Crotonoyl-CoA + H2O (R03026, EC 4.2.1.17). Catalysed by enoyl-CoA hydratase: A8O14_00835.
  Acetoacetyl-CoA <=> Acetyl-CoA. 2 Acetyl-CoA <=> CoA + Acetoacetyl-CoA (R00238, EC 2.3.1.9). Catalysed by acetyl-CoA C-acetyltransferase: A8O14_02305, A8O14_05405.
  2-Hydroxymuconate <=> gamma-Oxalocrotonate (R03966, EC 5.3.2.6). Catalysed by 4-oxalocrotonate tautomerase: A8O14_07850.
  2-Hydroxy-5-methyl-cis,cis-muconate <=> 2-Oxo-5-methyl-cis-muconate (R05389, EC 5.3.2.6). Catalysed by 4-oxalocrotonate tautomerase: A8O14_07850.
  Acetoacetyl-CoA <=> (R)-3-Hydroxybutanoyl-CoA. (R)-3-Hydroxybutanoyl-CoA + NADP+ <=> Acetoacetyl-CoA + NADPH + H+ (R01977, EC 1.1.1.36). Catalysed by acetoacetyl-CoA reductase: A8O14_05420.
  Oxaloacetate + Acetyl-CoA <=> Citrate. Citrate + CoA <=> Acetyl-CoA + H2O + Oxaloacetate (R00351, EC 2.3.3.1). Catalysed by citrate synthase: A8O14_04320.
  Isocitrate <=> Oxalosuccinate. Isocitrate + NADP+ <=> Oxalosuccinate + NADPH + H+ (R01899, EC 1.1.1.42). Catalysed by isocitrate dehydrogenase: A8O14_01850.
  Oxalosuccinate <=> 2-Oxoglutarate. Oxalosuccinate <=> 2-Oxoglutarate + CO2 (R00268, EC 1.1.1.42). Catalysed by isocitrate dehydrogenase: A8O14_01850.
  2-Oxoglutarate <=> L-Glutamate. L-Glutamate + NADP+ + H2O <=> 2-Oxoglutarate + Ammonia + NADPH + H+ (R00248, EC 1.4.1.13). Catalysed by glutamate synthase (NADPH) large chain: A8O14_00510; glutamate synthase (NADPH) small chain: gltD (A8O14_00515).
  5-Oxopentanoate <=> Glutarate. 5-Oxopentanoate + NAD+ + H2O <=> Glutarate + NADH + H+ (R02401, EC 1.2.1.20). Catalysed by succinate-semialdehyde dehydrogenase / glutarate-semialdehyde dehydrogenase: gabD (A8O14_01405).
  Glutarate <=> Glutaryl-CoA. Glutarate + Succinyl-CoA <=> Glutaryl-CoA + Succinate (R13035, EC 2.8.3.-). Catalysed by glutaryl-CoA transferase: A8O14_05545.
  Glutaryl-CoA <=> Crotonoyl-CoA. Glutaryl-CoA + Electron-transferring flavoprotein <=> Crotonoyl-CoA + Reduced electron-transferring flavoprotein + CO2 (R02488, EC 1.3.8.6). Catalysed by glutaryl-CoA dehydrogenase: A8O14_04480.
  5-Carboxy-2-pentenoyl-CoA <=> (3S)-3-Hydroxyadipyl-CoA. 5-Carboxy-2-pentenoyl-CoA + H2O <=> (3S)-3-Hydroxyadipyl-CoA (R06942, EC 4.2.1.17). Catalysed by enoyl-CoA hydratase: A8O14_00835.
  (3S)-3-Hydroxyadipyl-CoA <=> 3-Oxoadipyl-CoA. (3S)-3-Hydroxyadipyl-CoA + NAD+ <=> 3-Oxoadipyl-CoA + NADH + H+ (R06941, EC 1.1.1.157). Catalysed by 3-hydroxybutyryl-CoA dehydrogenase: A8O14_04255, A8O14_06835, A8O14_08035.
  3-Oxoadipyl-CoA <=> Succinyl-CoA. Succinyl-CoA + Acetyl-CoA <=> CoA + 3-Oxoadipyl-CoA (R00829, EC 2.3.1.174). Catalysed by 3-oxoadipyl-CoA thiolase: A8O14_09070.
  Acetate <=> Acetyl-CoA. ATP + Acetate + CoA <=> AMP + Diphosphate + Acetyl-CoA (R00235, EC 6.2.1.1). Catalysed by acetyl-CoA synthetase: A8O14_06425.
  10-Formyltetrahydrofolate <=> 5,10-Methenyltetrahydrofolate. 5,10-Methenyltetrahydrofolate + H2O <=> 10-Formyltetrahydrofolate + H+ (R01655, EC 3.5.4.9). Catalysed by methylenetetrahydrofolate dehydrogenase (NADP+) / methenyltetrahydrofolate cyclohydrolase: A8O14_04130.
  5,10-Methenyltetrahydrofolate <=> 5,10-Methylenetetrahydrofolate. 5,10-Methylenetetrahydrofolate + NADP+ <=> 5,10-Methenyltetrahydrofolate + NADPH (R01220, EC 1.5.1.5). Catalysed by methylenetetrahydrofolate dehydrogenase (NADP+) / methenyltetrahydrofolate cyclohydrolase: A8O14_04130.
  5,10-Methylenetetrahydrofolate <=> 5-Methyltetrahydrofolate. 5-Methyltetrahydrofolate + NAD+ <=> 5,10-Methylenetetrahydrofolate + NADH + H+ (R07168, EC 1.5.1.54). Catalysed by methylenetetrahydrofolate reductase (NADH): A8O14_11115.
  (2R)-3-Sulfolactate <=> 3-Sulfopyruvate. (2R)-3-Sulfolactate + NAD+ <=> 3-Sulfopyruvate + NADH + H+ (R07136, EC 1.1.1.337, 1.1.1.37). Catalysed by malate dehydrogenase: A8O14_04285; L-2-hydroxycarboxylate dehydrogenase (NAD+): A8O14_06820.
  L-Aspartate <=> 4-Phospho-L-aspartate. ATP + L-Aspartate <=> ADP + 4-Phospho-L-aspartate (R00480, EC 2.7.2.4). Catalysed by aspartate kinase: A8O14_05695.
  4-Phospho-L-aspartate <=> L-Aspartate 4-semialdehyde. L-Aspartate 4-semialdehyde + Orthophosphate + NADP+ <=> 4-Phospho-L-aspartate + NADPH + H+ (R02291, EC 1.2.1.11). Catalysed by aspartate-semialdehyde dehydrogenase: A8O14_04345.
  3-Oxopropanoate <=> Acetyl-CoA. 3-Oxopropanoate + CoA + NAD+ <=> Acetyl-CoA + CO2 + NADH + H+ (R00705, EC 1.2.1.18, 1.2.1.27). Catalysed by malonate-semialdehyde dehydrogenase (acetylating) / methylmalonate-semialdehyde dehydrogenase: A8O14_04815.
  3-Oxopropanoate <=> Acetyl-CoA. 3-Oxopropanoate + CoA + NADP+ <=> Acetyl-CoA + CO2 + NADPH + H+ (R00706, EC 1.2.1.18). Catalysed by malonate-semialdehyde dehydrogenase (acetylating) / methylmalonate-semialdehyde dehydrogenase: A8O14_04815.
  (S)-Malate <=> Pyruvate + CO2. (S)-Malate + NADP+ <=> Pyruvate + CO2 + NADPH + H+ (R00216, EC 1.1.1.40). Catalysed by malate dehydrogenase (oxaloacetate-decarboxylating)(NADP+): A8O14_01210.
  Sulfate <=> Adenylyl sulfate. ATP + Sulfate <=> Diphosphate + Adenylyl sulfate (R00529, EC 2.7.7.4). Catalysed by sulfate adenylyltransferase subunit 1: A8O14_02465; sulfate adenylyltransferase subunit 2: A8O14_02470.
  3'-Phosphoadenylyl sulfate <=> Sulfite. Thioredoxin + 3'-Phosphoadenylyl sulfate <=> Thioredoxin disulfide + Sulfite + Adenosine 3',5'-bisphosphate (R02021, EC 1.8.4.8). Catalysed by phosphoadenosine phosphosulfate reductase: A8O14_02475.
  Sulfite <=> Hydrogen sulfide. Hydrogen sulfide + 3 NADP+ + 3 H2O <=> Sulfite + 3 NADPH + 3 H+ (R00858, EC 1.8.1.2). Catalysed by sulfite reductase (NADPH) hemoprotein beta-component: A8O14_01685.
  Thiosulfate <=> Sulfate. Thiosulfate + 5 H2O + 8 Ferricytochrome c <=> 2 Sulfate + 8 Ferrocytochrome c + 10 H+ (R10151). Catalysed by L-cysteine S-thiosulfotransferase: A8O14_04430, A8O14_06485; L-cysteine S-thiosulfotransferase: A8O14_04435, A8O14_06500; S-sulfosulfanyl-L-cysteine sulfohydrolase: A8O14_04440; sulfane dehydrogenase subunit SoxC: A8O14_02385; sulfur-oxidizing protein SoxY: A8O14_04420, A8O14_06495; sulfur-oxidizing protein SoxZ: A8O14_04425, A8O14_06490; S-disulfanyl-L-cysteine oxidoreductase SoxD: A8O14_02390.
  Hydrogen sulfide <=> Sulfur. Hydrogen sulfide + 2 Ferricytochrome c <=> Sulfur + 2 Ferrocytochrome c + 2 H+ (R09499, EC 1.8.2.3). Catalysed by sulfide dehydrogenase [flavocytochrome c] flavoprotein chain: A8O14_06795; cytochrome subunit of sulfide dehydrogenase: A8O14_06790.
  (Z)-But-2-ene-1,2,3-tricarboxylate <=> (2S,3R)-3-Hydroxybutane-1,2,3-tricarboxylate. (2S,3R)-3-Hydroxybutane-1,2,3-tricarboxylate <=> (Z)-But-2-ene-1,2,3-tricarboxylate + H2O (R04425, EC 4.2.1.99). Catalysed by aconitate hydratase 2 / 2-methylisocitrate dehydratase: A8O14_05325.
  Glycolate <=> Glyoxylate. Glycolate + NADP+ <=> Glyoxylate + NADPH + H+ (R00465, EC 1.1.1.79). Catalysed by glyoxylate/hydroxypyruvate/2-ketogluconate reductase: A8O14_01950.
  Glycolate <=> Glyoxylate. Glycolate + Oxygen <=> Glyoxylate + Hydrogen peroxide (R00475, EC 1.1.3.15). Catalysed by glycolate dehydrogenase FAD-linked subunit: A8O14_09885; glycolate dehydrogenase FAD-binding subunit: glcE (A8O14_09890); glycolate dehydrogenase iron-sulfur subunit: A8O14_09895.
  Glycolate <=> Glyoxylate. Glycolate + Acceptor <=> Glyoxylate + Reduced acceptor (R00476, EC 1.1.99.14). Catalysed by glycolate dehydrogenase FAD-linked subunit: A8O14_09885; glycolate dehydrogenase FAD-binding subunit: glcE; glycolate dehydrogenase iron-sulfur subunit: A8O14_09895.
